One subsystem of Path2Models BMID000000140377, a genome-scale metabolic model of Sulfurospirillum deleyianum (strain ATCC 51133 / DSM 6946 / 5175): 1 reaction and 1 gene.
The model assigns no subsystems; reactions are grouped by the KEGG pathway of their KEGG reaction, so a group may be only a fragment of its pathway. Arrows are two-way because the pipeline did not curate directions.

1. R08034, EC 1.12.7.2, 1.12.99.6, 1.2.7.1, 1.2.7.4, 1.2.99.2, 2.1.1.245
   2,4-Diamino-6-nitrotoluene ⇌ 2,4-Diamino-6-hydroxylaminotoluene  (intracellular)
   Genes: Sdel_1198

Subsystem: Nitrotoluene degradation